525381.4 (emmamglass/PATHGENN): Fatty acid biosynthesis
Organism: Streptococcus pneumoniae TCH8431/19A
36 reactions and 12 genes.
The model file names no subsystems; reactions are grouped by the subsystem or pathway that their identifiers have in BiGG, VMH, KEGG or MetaCyc, so a group may be only a fragment of its pathway.
Identifiers like snt:SPT_0458 are KEGG genes, often of other species, which seem to stand in for this genome's matching genes.

- R-3-hydroxypalmitoyl-acyl-carrierprotein- + NADP + 2 H+ <=> 3-oxohexadecanoyl-acp + NADPH in the cytosol. (3R)-3-Hydroxypalmitoyl-[acyl-carrier-protein]:NADP+ oxidoreductase (EC 1.1.1.100, 2.3.1.85, 2.3.1.86), encoded by snt:SPT_0458 or spx:SPG_0723.
- Myristoyl-ACP + Malonyl-acyl-carrierprotein- <=> CO2 + 3-oxohexadecanoyl-acp + ACP in the cytosol. 3-oxoacyl-[acyl-carrier-protein] synthase (EC 2.3.1.179, 2.3.1.180, 2.3.1.41), encoded by spn:SP_0422.
- Malonyl-CoA + ACP + H+ <=> Malonyl-acyl-carrierprotein- + CoA in the cytosol. FabD (EC 2.3.1.39, 2.3.1.85, 2.3.1.86), encoded by snt:SPT_0457.
- Butyryl-ACP + Malonyl-acyl-carrierprotein- <=> CO2 + 3-Oxohexanoyl-[acp] + ACP in the cytosol. 3-oxo-hexanoyl-[acyl-carrier protein] synthase (EC 2.3.1.179, 2.3.1.180, 2.3.1.41), encoded by spn:SP_0422.
- D-3-Hydroxyhexanoyl-[acp] + NADP <=> 3-Oxohexanoyl-[acp] + NADPH in the cytosol. 3-Hydroxyhexanoyl-[Acyl-Carrier Protein] Reductase (EC 1.1.1.100, 2.3.1.85, 2.3.1.86), encoded by snt:SPT_0458 or spx:SPG_0723.
- Octanoyl-ACP + Malonyl-acyl-carrierprotein- <=> CO2 + 3-oxodecanoyl-acp + ACP in the cytosol. 3-oxo-decanoyl-[acyl-carrier protein] synthase (EC 2.3.1.179, 2.3.1.180, 2.3.1.41), encoded by spn:SP_0422.
- (R)-3-Hydroxydecanoyl-[acyl-carrier protein] + NADP <=> 3-oxodecanoyl-acp + NADPH + H+ in the cytosol. (3R)-3-Hydroxydecanoyl-[acyl-carrier-protein]:NADP+ oxidoreductase (EC 1.1.1.100, 2.3.1.85, 2.3.1.86), encoded by snt:SPT_0458 or spx:SPG_0723.
- Dodecanoyl-ACP + Malonyl-acyl-carrierprotein- <=> CO2 + 3-oxotetradecanoyl-acp + ACP in the cytosol. Beta-Ketoacyl-Acp Synthetase (EC 2.3.1.179, 2.3.1.180, 2.3.1.41), encoded by spn:SP_0422.
- HMA + NADP <=> 3-oxotetradecanoyl-acp + NADPH in the cytosol. 3-Oxo-Meristoyl-[Acyl-Carrier Protein] Reductase (EC 1.1.1.100, 2.3.1.85, 2.3.1.86), encoded by snt:SPT_0458 or spx:SPG_0723.
- Hexanoyl-ACP + H+ + Malonyl-acyl-carrierprotein- <=> CO2 + 3-oxooctanoyl-acp + ACP in the cytosol. 3-oxo-octanoyl-[acyl-carrier protein] synthase (EC 2.3.1.179, 2.3.1.180, 2.3.1.41), encoded by spn:SP_0422.
- (R)-3-Hydroxyoctanoyl-[acyl-carrier protein] + NADP <=> 3-oxooctanoyl-acp + NADPH + H+ in the cytosol. (3R)-3-Hydroxyoctanoyl-[acyl-carrier-protein]:NADP+ oxidoreductase (EC 1.1.1.100, 2.3.1.85, 2.3.1.86), encoded by snt:SPT_0458 or spx:SPG_0723.
- Acetyl-ACP + Malonyl-acyl-carrierprotein- <=> CO2 + Acetoacetyl-ACP + ACP in the cytosol. Acetoacetyl-[Acyl-Carrier Protein] Synthase (EC 2.3.1.179, 2.3.1.180, 2.3.1.41), encoded by spn:SP_0422.
- (R)-3-Hydroxybutanoyl-[acyl-carrier protein] + NADP <=> Acetoacetyl-ACP + NADPH in the cytosol. (3R)-3-Hydroxybutanoyl-[acyl-carrier protein]:NADP+ oxidoreductase (EC 1.1.1.100, 2.3.1.85, 2.3.1.86), encoded by snt:SPT_0458 or spx:SPG_0723.
- Decanoyl-ACP + Malonyl-acyl-carrierprotein- <=> CO2 + 3-oxododecanoyl-acp + ACP in the cytosol. 3-oxo-dodecanoyl-[acyl-carrier protein] synthase (EC 2.3.1.179, 2.3.1.180, 2.3.1.41), encoded by spn:SP_0422.
- D-3-Hydroxydodecanoyl-[acp] + NADP <=> 3-oxododecanoyl-acp + NADPH in the cytosol. 3-Oxo-Dodecanoyl-[Acyl-Carrier Protein] Reductase (EC 1.1.1.100, 2.3.1.85, 2.3.1.86), encoded by snt:SPT_0458 or spx:SPG_0723.
- hexadecanoyl-acp + H+ + Malonyl-acyl-carrierprotein- <=> 3-Oxostearoyl-[acp] + CO2 + ACP in the cytosol. 3-Oxoacyl-[Acyl-Carrier-Protein] Synthase Homolog (EC 2.3.1.-, 2.3.1.179, 2.3.1.41), encoded by spn:SP_0422.
- H2O + Octanoyl-ACP <=> octanoate + H+ + ACP in the cytosol. Fatty-Acyl-Acp Hydrolase (N-C8:0) (EC 3.1.2.-, 3.1.2.14), encoded by spd:SPD_1239.
- H2O + Decanoyl-ACP <=> Decanoate + H+ + ACP in the cytosol. Fatty-Acyl-Acp Hydrolase (N-C10:0) (EC 3.1.2.-, 3.1.2.14), encoded by spd:SPD_1239.
- H2O + Dodecanoyl-ACP <=> ddca + H+ + ACP in the cytosol. 3.1.2.21-RXN (EC 3.1.2.14), encoded by spd:SPD_1239.
- ATP + Acetyl-CoA + H2CO3 => ADP + Phosphate + H+ + Malonyl-CoA in the cytosol. ACCOACr (EC 6.4.1.2), encoded by spn:SP_0423 or spn:SP_0426 or spd:SPD_0390 or spn:SP_0425.
- (R)-3-Hydroxyoctanoyl-[acyl-carrier protein] <=> (2E)-Octenoyl-[acp] + H2O in the cytosol. Fatty-Acid Synthase (EC 2.3.1.85, 2.3.1.86, 4.2.1.58), encoded by spd:SPD_0387.
- NAD + Octanoyl-ACP <=> NADH + H+ + (2E)-Octenoyl-[acp] in the cytosol. Trans Oct-2-Enoyl-[Acp] Reductase (EC 1.3.1.9, 2.3.1.86), encoded by spn:SP_0419.
- D-3-Hydroxyhexanoyl-[acp] <=> (2E)-Hexenoyl-[acp] + H2O in the cytosol. Fatty-Acid Synthase (EC 2.3.1.85, 2.3.1.86, 4.2.1.58), encoded by spd:SPD_0387.
- NAD + Hexanoyl-ACP <=> NADH + H+ + (2E)-Hexenoyl-[acp] in the cytosol. Trans Hex-2-Enoyl-[Acp]-Reductase (EC 1.3.1.9, 2.3.1.86), encoded by spn:SP_0419.
- (R)-3-Hydroxydecanoyl-[acyl-carrier protein] <=> (2E)-Decenoyl-[acp] + H2O + H+ in the cytosol. Fatty-Acid Synthase (EC 2.3.1.85, 2.3.1.86, 4.2.1.58), encoded by spd:SPD_0387.
- NAD + Decanoyl-ACP <=> NADH + 2 H+ + (2E)-Decenoyl-[acp] in the cytosol. 2enoyl-acp reductase (c10:0) (EC 1.3.1.9, 2.3.1.86), encoded by spn:SP_0419.
- (2E)-Decenoyl-[acp] <=> cis-3-Decenoyl-[acyl-carrier protein] in the cytosol. decenoyl-[acyl-carrier-protein] delta2-trans-delta3-cis-isomerase (EC 5.3.3.14), encoded by spn:SP_0415.
- (R)-3-Hydroxybutanoyl-[acyl-carrier protein] <=> But-2-enoyl-[acyl-carrier protein] + H2O in the cytosol. Crotonoyl-[Acyl-Carrier-Protein] Hydratase (EC 4.2.1.58), encoded by spd:SPD_0387.
- NAD + Butyryl-ACP <=> NADH + 2 H+ + But-2-enoyl-[acyl-carrier protein] in the cytosol. 2enoyl-acp reductase (c4:0) (EC 1.3.1.9, 2.3.1.86), encoded by spn:SP_0419.
- D-3-Hydroxydodecanoyl-[acp] <=> (2E)-Dodecenoyl-[acp] + H2O in the cytosol. Fatty-Acid Synthase (EC 2.3.1.85, 2.3.1.86, 4.2.1.58), encoded by spd:SPD_0387.
- NAD + Dodecanoyl-ACP <=> NADH + 2 H+ + (2E)-Dodecenoyl-[acp] in the cytosol. Trans Dodec-2-Enoyl-[Acp] Reductase (EC 1.3.1.9, 2.3.1.86), encoded by spn:SP_0419.
- HMA <=> (2E)-Tetradecenoyl-[acp] + H2O in the cytosol. Fatty-Acid Synthase (EC 2.3.1.85, 2.3.1.86, 4.2.1.59), encoded by spd:SPD_0387.
- NAD + Myristoyl-ACP <=> NADH + 2 H+ + (2E)-Tetradecenoyl-[acp] in the cytosol. C-acyltransferase(decarboxylating, oxoacyl- and enoyl-reducing) (EC 1.3.1.9, 2.3.1.86), encoded by spn:SP_0419.
- 2 H+ + R-3-hydroxypalmitoyl-acyl-carrierprotein- <=> (2E)-Hexadecenoyl-[acp] + H2O in the cytosol. Fatty-Acid Synthase (EC 2.3.1.85, 2.3.1.86, 4.2.1.61), encoded by spd:SPD_0387.
- NAD + hexadecanoyl-acp <=> NADH + H+ + (2E)-Hexadecenoyl-[acp] in the cytosol. 2enoyl-acp reductase (c16:0) (EC 1.3.1.9, 2.3.1.86), encoded by spn:SP_0419.
- CoA + H+ + hexadecanoyl-acp => Palmitoyl-CoA + ACP in the cytosol. [Acyl-Carrier-Protein] Acetyltransferase, no gene assigned.